A KEGG organism pathway
Organism: Ignavigranum ruoffiae (Prokaryotes > Bacteria > Bacilli > Ignavigranum)
Genes are placed on KEGG's reference pathway by orthology. The organism may not use every step.
Only part of this genome's gene assignments is listed here.

## Reaction sequence 1 (genes listed for only part of it)
Step 1: GTP => 2,5-Diamino-6-(5-phospho-D-ribosylamino)pyrimidin-4(3H)-one. Reaction R00425.
Step 2: 2,5-Diamino-6-(5-phospho-D-ribosylamino)pyrimidin-4(3H)-one => 5-Amino-6-(5'-phosphoribosylamino)uracil. 2,5-Diamino-6-(5-phospho-D-ribosylamino)pyrimidin-4(3H)-one + H2O <=> 5-Amino-6-(5'-phosphoribosylamino)uracil + Ammonia (R03459, EC 3.5.4.26). Catalysed by diaminohydroxyphosphoribosylaminopyrimidine deaminase / 5-amino-6-(5-phosphoribosylamino)uracil reductase: ribD (M0R79_00615).
Step 3: 5-Amino-6-(5'-phosphoribosylamino)uracil => 5-Amino-6-(5'-phospho-D-ribitylamino)uracil. 5-Amino-6-(5'-phospho-D-ribitylamino)uracil + NADP+ <=> 5-Amino-6-(5'-phosphoribosylamino)uracil + NADPH + H+ (R03458, EC 1.1.1.193). Catalysed by diaminohydroxyphosphoribosylaminopyrimidine deaminase / 5-amino-6-(5-phosphoribosylamino)uracil reductase: ribD.
Step 4: 5-Amino-6-(5'-phospho-D-ribitylamino)uracil => 5-Amino-6-(1-D-ribitylamino)uracil. Reaction R07280.
Step 5: New starting compound: D-Ribulose 5-phosphate => L-3,4-Dihydroxybutan-2-one 4-phosphate. Reaction R07281.
Step 6: 5-Amino-6-(1-D-ribitylamino)uracil + L-3,4-Dihydroxybutan-2-one 4-phosphate => 6,7-Dimethyl-8-(D-ribityl)lumazine. 5-Amino-6-(1-D-ribitylamino)uracil + L-3,4-Dihydroxybutan-2-one 4-phosphate <=> 6,7-Dimethyl-8-(D-ribityl)lumazine + 2 H2O + Orthophosphate (R04457, EC 2.5.1.78). Catalysed by 6,7-dimethyl-8-ribityllumazine synthase: ribE (M0R79_00600).
Step 7: 6,7-Dimethyl-8-(D-ribityl)lumazine => Riboflavin. Reaction R00066.
Step 8: Riboflavin => FMN. ATP + Riboflavin <=> ADP + FMN (R00549, EC 2.7.1.26). Catalysed by riboflavin kinase / FMN adenylyltransferase: ribF (M0R79_07445).
Step 9: FMN => FAD. ATP + FMN <=> Diphosphate + FAD (R00161, EC 2.7.7.2). Catalysed by riboflavin kinase / FMN adenylyltransferase: ribF.

## Reaction sequence 2
Step 1: Pantothenate => D-4'-Phosphopantothenate. ATP + Pantothenate <=> ADP + D-4'-Phosphopantothenate (R03018, EC 2.7.1.33). Catalysed by type I pantothenate kinase: coaA (M0R79_01385).
Step 2: D-4'-Phosphopantothenate => (R)-4'-Phosphopantothenoyl-L-cysteine. CTP + D-4'-Phosphopantothenate + L-Cysteine <=> CMP + Diphosphate + (R)-4'-Phosphopantothenoyl-L-cysteine (R04231, EC 6.3.2.5). Catalysed by phosphopantothenoylcysteine decarboxylase / phosphopantothenate---cysteine ligase: coaBC (M0R79_00565).
Step 3: (R)-4'-Phosphopantothenoyl-L-cysteine => Pantetheine 4'-phosphate. (R)-4'-Phosphopantothenoyl-L-cysteine <=> Pantetheine 4'-phosphate + CO2 (R03269, EC 4.1.1.36). Catalysed by phosphopantothenoylcysteine decarboxylase / phosphopantothenate---cysteine ligase: coaBC.
Step 4: Pantetheine 4'-phosphate => Dephospho-CoA. ATP + Pantetheine 4'-phosphate <=> Diphosphate + Dephospho-CoA (R03035, EC 2.7.7.3). Catalysed by pantetheine-phosphate adenylyltransferase: coaD (M0R79_08980).
Step 5: Dephospho-CoA => CoA. ATP + Dephospho-CoA <=> ADP + CoA (R00130, EC 2.7.1.24). Catalysed by dephospho-CoA kinase: coaE (M0R79_00380).

## Reaction sequence 3 (genes listed for only part of it)
Step 1: L-Glutamine => Carbamoyl phosphate. Reaction R00575.
Step 2: Carbamoyl phosphate => N-Carbamoyl-L-aspartate. Reaction R01397.
Step 3: N-Carbamoyl-L-aspartate => (S)-Dihydroorotate. Reaction R01993.
Step 4: (S)-Dihydroorotate => Orotate. (S)-Dihydroorotate + Fumarate <=> Orotate + Succinate (R01867, EC 1.3.98.1). Catalysed by dihydroorotate dehydrogenase (fumarate): M0R79_01675.
Step 5: Orotate + 5-Phospho-alpha-D-ribose 1-diphosphate => Orotidine 5'-phosphate. Orotidine 5'-phosphate + Diphosphate <=> Orotate + 5-Phospho-alpha-D-ribose 1-diphosphate (R01870, EC 2.4.2.10). Catalysed by orotate phosphoribosyltransferase: pyrE (M0R79_01900).
Step 6: Orotidine 5'-phosphate => UMP. Orotidine 5'-phosphate <=> UMP + CO2 (R00965, EC 4.1.1.23). Catalysed by orotidine-5'-phosphate decarboxylase: pyrF (M0R79_01905).

## Reaction sequence 4 (genes listed for only part of it)
Step 1: UMP <=> UDP. ATP + UMP <=> ADP + UDP (R00158, EC 2.7.4.22). Catalysed by uridylate kinase: pyrH (M0R79_07355).
Step 2: UDP <=> UTP. ATP + UDP <=> ADP + UTP (R00156, EC 2.7.4.6). Catalysed by nucleoside-diphosphate kinase: ndk (M0R79_01465).
Step 3: UTP => CTP. Reaction R00571 or R00573.
Step 4: CTP <=> CDP. ATP + CDP <=> ADP + CTP (R00570, EC 2.7.4.6). Catalysed by nucleoside-diphosphate kinase: ndk.

## Further reactions
- L-Glutamate => L-Glutamyl-tRNA(Glu). tRNA(Glu) + L-Glutamate + ATP <=> L-Glutamyl-tRNA(Glu) + Diphosphate + AMP (R05578, EC 6.1.1.24). Catalysed by nondiscriminating glutamyl-tRNA synthetase: gltX (M0R79_03035).
- 3-Ketoglutaryl-[acp] methyl ester => 3-Hydroxyglutaryl-[acp] methyl ester. 3-Ketoglutaryl-[acp] methyl ester + NADPH + H+ <=> 3-Hydroxyglutaryl-[acp] methyl ester + NADP+ (R10116, EC 1.1.1.100). Catalysed by 3-oxoacyl-[acyl-carrier protein] reductase: M0R79_04845.
- 3-Ketopimeloyl-[acp] methyl ester => 3-Hydroxypimeloyl-[acp] methyl ester. 3-Ketopimeloyl-[acp] methyl ester + NADPH + H+ <=> 3-Hydroxypimeloyl-[acp] methyl ester + NADP+ (R10120, EC 1.1.1.100). Catalysed by 3-oxoacyl-[acyl-carrier protein] reductase: M0R79_04845.
- Adenylyl-[sulfur-carrier protein] => Thiocarboxy-[sulfur-carrier protein]. [Enzyme]-S-sulfanylcysteine + Adenylyl-[sulfur-carrier protein] + Reduced acceptor <=> AMP + Thiocarboxy-[sulfur-carrier protein] + [Enzyme]-cysteine + Acceptor (R07461, EC 2.8.1.4). Catalysed by tRNA uracil 4-sulfurtransferase: thiI (M0R79_06640).
- 4-Amino-2-methyl-5-(phosphooxymethyl)pyrimidine => 4-Amino-5-hydroxymethyl-2-methylpyrimidine diphosphate. ATP + 4-Amino-2-methyl-5-(phosphooxymethyl)pyrimidine <=> ADP + 4-Amino-5-hydroxymethyl-2-methylpyrimidine diphosphate (R04509, EC 2.7.4.7). Catalysed by hydroxymethylpyrimidine/phosphomethylpyrimidine kinase: thiD (M0R79_01790).
- 4-Amino-5-hydroxymethyl-2-methylpyrimidine diphosphate + 2-(2-Carboxy-4-methylthiazol-5-yl)ethyl phosphate => Thiamin monophosphate. 4-Amino-5-hydroxymethyl-2-methylpyrimidine diphosphate + 2-(2-Carboxy-4-methylthiazol-5-yl)ethyl phosphate <=> Thiamin monophosphate + Diphosphate + CO2 (R10712, EC 2.5.1.3). Catalysed by thiamine-phosphate pyrophosphorylase: thiE (M0R79_01795).
- Deamino-NAD+ => NAD+. ATP + Deamino-NAD+ + Ammonia <=> AMP + Diphosphate + NAD+ (R00189, EC 6.3.1.5). Catalysed by NAD+ synthase: nadE (M0R79_02610).
- D-Fructose 6-phosphate => D-Mannose 6-phosphate. D-Mannose 6-phosphate <=> D-Fructose 6-phosphate (R00772, EC 5.3.1.8). Catalysed by mannose-6-phosphate isomerase: manA (M0R79_01045).
- 7,8-Dihydroneopterin => 6-(Hydroxymethyl)-7,8-dihydropterin. 7,8-Dihydroneopterin <=> Glycolaldehyde + 6-(Hydroxymethyl)-7,8-dihydropterin (R03504, EC 4.1.2.25). Catalysed by dihydroneopterin aldolase / 2-amino-4-hydroxy-6-hydroxymethyldihydropteridine diphosphokinase: folK (M0R79_02195).
- 6-(Hydroxymethyl)-7,8-dihydropterin => Dihydropteroate. 6-(Hydroxymethyl)-7,8-dihydropterin + 4-Aminobenzoate <=> Dihydropteroate + H2O (R03066, EC 2.5.1.15). Catalysed by dihydropteroate synthase: folP (M0R79_03655).
- 6-Hydroxymethyl-7,8-dihydropterin diphosphate => Dihydropteroate. 6-Hydroxymethyl-7,8-dihydropterin diphosphate + 4-Aminobenzoate <=> Diphosphate + Dihydropteroate (R03067, EC 2.5.1.15). Catalysed by dihydropteroate synthase: folP.
- D-Glucose 1-phosphate => UDP-glucose. UTP + D-Glucose 1-phosphate <=> Diphosphate + UDP-glucose (R00289, EC 2.7.7.9). Catalysed by UTP--glucose-1-phosphate uridylyltransferase: galU (M0R79_04185), galU (M0R79_06170).
- Thiamin monophosphate => Thiamine. Thiamin monophosphate + H2O <=> Thiamine + Orthophosphate (R02135, EC 3.1.3.1). Catalysed by alkaline phosphatase: M0R79_03800.
- Thiamine => Thiamin diphosphate. ATP + Thiamine <=> AMP + Thiamin diphosphate (R00619, EC 2.7.6.2). Catalysed by thiamine pyrophosphokinase: M0R79_07140.
- ADP => ATP. ATP + NDP <=> ADP + Nucleoside triphosphate (R00331, EC 2.7.4.6). Catalysed by nucleoside-diphosphate kinase: ndk.
- 10-Formyltetrahydrofolate => Tetrahydrofolate. Tetrahydrofolate + Formate + ATP <=> ADP + Orthophosphate + 10-Formyltetrahydrofolate (R00943, EC 6.3.4.3). Catalysed by formate--tetrahydrofolate ligase: M0R79_03595.
- 7,8-Dihydroneopterin 3'-triphosphate => 7,8-Dihydroneopterin. 7,8-Dihydroneopterin 3'-triphosphate + 3 H2O <=> 7,8-Dihydroneopterin + 3 Orthophosphate (R04620, EC 3.1.3.1). Catalysed by alkaline phosphatase: M0R79_03800.
- GTP => 7,8-Dihydroneopterin 3'-triphosphate. GTP + H2O <=> 7,8-Dihydroneopterin 3'-triphosphate + Formate (R00424, EC 3.5.4.16). Catalysed by GTP cyclohydrolase IA: folE (M0R79_02185).
- 4-Methyl-5-(2-phosphooxyethyl)thiazole + 4-Amino-5-hydroxymethyl-2-methylpyrimidine diphosphate => Thiamin monophosphate. 4-Amino-5-hydroxymethyl-2-methylpyrimidine diphosphate + 4-Methyl-5-(2-phosphooxyethyl)thiazole <=> Diphosphate + Thiamin monophosphate (R03223, EC 2.5.1.3). Catalysed by thiamine-phosphate pyrophosphorylase: thiE.
- 4-Amino-5-hydroxymethyl-2-methylpyrimidine => 4-Amino-2-methyl-5-(phosphooxymethyl)pyrimidine. ATP + 4-Amino-5-hydroxymethyl-2-methylpyrimidine <=> ADP + 4-Amino-2-methyl-5-(phosphooxymethyl)pyrimidine (R03471, EC 2.7.1.49). Catalysed by hydroxymethylpyrimidine/phosphomethylpyrimidine kinase: thiD.
- 5-(2-Hydroxyethyl)-4-methylthiazole => 4-Methyl-5-(2-phosphooxyethyl)thiazole. ATP + 5-(2-Hydroxyethyl)-4-methylthiazole <=> ADP + 4-Methyl-5-(2-phosphooxyethyl)thiazole (R04448, EC 2.7.1.50). Catalysed by hydroxyethylthiazole kinase: thiM (M0R79_01785).
- Enzyme N6-(dihydrolipoyl)lysine <=> Enzyme N6-(lipoyl)lysine. Enzyme N6-(dihydrolipoyl)lysine + NAD+ <=> Enzyme N6-(lipoyl)lysine + NADH + H+ (R07618, EC 1.8.1.4). Catalysed by dihydrolipoyl dehydrogenase: lpdA (M0R79_01330), lpdA (M0R79_09070).
- Pyridoxal <=> Pyridoxal phosphate. ATP + Pyridoxal <=> ADP + Pyridoxal phosphate (R00174, EC 2.7.1.35). Catalysed by pyridoxine kinase: M0R79_08675.
- L-Methionine => S-Adenosyl-L-methionine. Orthophosphate + Diphosphate + S-Adenosyl-L-methionine <=> ATP + L-Methionine + H2O (R00177, EC 2.5.1.6). Catalysed by S-adenosylmethionine synthetase: metK (M0R79_08785).
- Pyridoxine <=> Pyridoxine phosphate. ATP + Pyridoxine <=> ADP + Pyridoxine phosphate (R01909, EC 2.7.1.35). Catalysed by pyridoxine kinase: M0R79_08675.

This pathway is Biosynthesis of cofactors - Ignavigranum ruoffiae.
KEGG pathway iru01240
Class: Pathway map

## Modules complete in this genome
- Riboflavin biosynthesis, plants and bacteria, GTP => riboflavin/FMN/FAD (M00125)
- Coenzyme A biosynthesis, pantothenate => CoA (M00120)
